Purine metabolism in Pseudomonas stutzeri (strain DSM 4166 / CMT.9.A)
Subsystem of Path2Models BMID000000142456, a genome-scale metabolic model of Pseudomonas stutzeri (strain DSM 4166 / CMT.9.A). It holds 89 reactions and 80 genes.
The model assigns no subsystems; reactions are grouped by the KEGG pathway of their KEGG reaction, so a group may be only a fragment of its pathway. Arrows are two-way because the pipeline did not curate directions.

1. ATP:pyruvate 2-O-phosphotransferase, EC 2.7.1.40
   pyruvate + ATP <-> H(+) + ADP + phosphoenolpyruvate  (intracellular)
   Genes: PSTAA_1111 or PSTAA_3283 or PSTAA_3197 or PSTAA_2070

2. GTP:pyruvate 2-O-phosphotransferase, EC 2.7.1.40
   H(+) + pyruvate + GTP <-> H(+) + GDP(2-) + phosphoenolpyruvate  (intracellular)
   Genes: PSTAA_1111 or PSTAA_3283 or PSTAA_3197

3. 2'-Deoxyguanosine 5'-diphosphate:oxidized-thioredoxin 2'-oxidoreductase, EC 1.17.4.1
   thioredoxin + GDP(2-) <-> thioredoxin disulfide + H2O + dGDP  (intracellular)
   Genes: PSTAA_0130 or PSTAA_1664 or PSTAA_1665

4. ATP:dGMP phosphotransferase, EC 2.7.4.12, 2.7.4.8
   dGDP + ADP <-> ATP + dGMP(2-)  (intracellular)
   Genes: PSTAA_0514

5. 2'-Deoxyguanosine 5'-monophosphate phosphohydrolase, EC 3.1.3.2, 3.1.3.31, 3.1.3.5, 3.1.3.6, 3.6.1.11
   H2O + dGMP(2-) <-> 2'-deoxyguanosine + phosphate  (intracellular)
   Genes: PSTAA_1593 or PSTAA_4293

6. dGTP triphosphohydrolase, EC 3.1.5.1
   H2O + dGTP(3-) <-> H(+) + triphosphate(4-) + 2'-deoxyguanosine  (intracellular)
   Genes: PSTAA_1613 or PSTAA_2493

7. ATP:deoxyguanosine 5'-phosphotransferase, EC 2.7.1.113, 2.7.1.74
   H(+) + dGMP(2-) + ADP <-> ATP + 2'-deoxyguanosine  (intracellular)
   Genes: PSTAA_1593 or PSTAA_4293

8. 2'-Deoxyguanosine 5'-triphosphate diphosphohydrolase, EC 3.5.4.25, 3.6.1.-, 3.6.1.19, 3.6.1.23, 3.6.1.55, 3.6.1.56
   H2O + dGTP(3-) <-> H(+) + diphosphate(3-) + dGMP(2-)  (intracellular)
   Genes: PSTAA_4123

9. 5-phosphoribosylamine:diphosphate phospho-alpha-D-ribosyltransferase (glutamate-amidating), EC 2.4.2.14
   H2O + L-glutamine zwitterion + 5-phosphoribosyl diphosphate <-> diphosphate(3-) + 5-phosphonato-D-ribosylaminium(1-) + L-glutamate  (intracellular)
   Genes: PSTAA_1802

10. Xanthosine-5'-phosphate:L-glutamine amido-ligase (AMP-forming), EC 6.3.4.1, 6.3.5.2
   H2O + 5'-xanthylate(2-) + ATP + L-glutamine zwitterion <-> 2 H(+) + diphosphate(3-) + GMP(3-) + AMP + L-glutamate  (intracellular)
   Genes: PSTAA_3169

11. 5'-Phosphoribosylformylglycinamide:L-glutamine amido-ligase (ADP-forming), EC 6.3.5.3
   H2O + ATP + L-glutamine zwitterion + N(2)-formyl-N(1)-(5-phospho-D-ribosyl)glycinamide(2-) <-> H(+) + 2-(Formamido)-N1-(5-prime-phosphoribosyl)acetamidine + ADP + L-glutamate + phosphate  (intracellular)
   Genes: PSTAA_1142

12. 2-(Formamido)-N1-(5-phosphoribosyl)acetamidine cyclo-ligase (ADP-forming), EC 6.3.3.1
   H(+) + ATP + 2-(Formamido)-N1-(5-prime-phosphoribosyl)acetamidine <-> H(+) + 5-amino-1-(5-phosphonato-D-ribosyl)imidazol-3-ium + ADP + phosphate  (intracellular)
   Genes: PSTAA_2968

13. 5-amino-1-(5-phospho-D-ribosyl)imidazole:carbon-dioxide ligase (ADP-forming), EC 6.3.4.18
   2 H(+) + 5-carboxylatoamino-1-(5-O-phosphonato-D-ribosyl)imidazole(3-) + ADP + phosphate <-> ATP + 5-amino-1-(5-phosphonato-D-ribosyl)imidazol-3-ium + bicarbonate  (intracellular)
   Genes: PSTAA_0265

14. Xanthosine-5'-phosphate:ammonia ligase (AMP-forming), EC 6.3.4.1, 6.3.5.2
   2 H(+) + diphosphate(3-) + GMP(3-) + AMP <-> NH4(+) + 5'-xanthylate(2-) + ATP  (intracellular)
   Genes: PSTAA_3169

15. Ureidoglycine aminohydrolase, EC 3.5.3.-, 3.5.3.9
   H2O + (S)-2-ureidoglycine <-> NH4(+) + (-)-ureidoglycolate  (intracellular)
   Genes: PSTAA_3115

16. Deoxyadenosine aminohydrolase, EC 3.5.4.17, 3.5.4.4
   H(+) + H2O + 2'-deoxyadenosine <-> NH4(+) + 2'-deoxyinosine  (intracellular)
   Genes: PSTAA_3703

17. Adenosine aminohydrolase, EC 3.5.4.4
   H(+) + H2O + adenosine <-> NH4(+) + inosine  (intracellular)
   Genes: PSTAA_3703

18. Inosine 5'-monophosphate phosphohydrolase, EC 3.1.3.1, 3.1.3.31, 3.1.3.5
   inosine + phosphate <-> IMP(2-) + H2O  (intracellular)
   Genes: PSTAA_1593 or PSTAA_4293

19. IMP:L-aspartate ligase (GDP-forming), EC 6.3.4.4
   H(+) + IMP(2-) + L-aspartate(1-) + GTP <-> 2 H(+) + GDP(2-) + N(6)-(1,2-dicarboxylatoethyl)-AMP(4-) + phosphate  (intracellular)
   Genes: PSTAA_3756

20. N6-(1,2-dicarboxyethyl)AMP AMP-lyase (fumarate-forming), EC 4.3.2.2
   AMP + fumarate(2-) <-> N(6)-(1,2-dicarboxylatoethyl)-AMP(4-)  (intracellular)
   Genes: PSTAA_2334

21. ATP:GMP phosphotransferase, EC 2.7.4.8
   H(+) + GMP(3-) + ATP <-> GDP(2-) + ADP  (intracellular)
   Genes: PSTAA_0514

22. guanosine-3',5'-bis(diphosphate) 3'-diphosphohydrolase, EC 3.1.7.2
   H(+) + guanosine 3',5'-bis(diphosphate) + H2O <-> diphosphate(3-) + GDP(2-)  (intracellular)
   Genes: PSTAA_0512

23. polyribonucleotide:phosphate guanylyltransferase, EC 2.7.7.8
   A 3'-phosphopolynucleotide + phosphate <-> GDP(2-) + A 3'-phosphopolynucleotide  (intracellular)
   Genes: PSTAA_3469

24. polyribonucleotide:phosphate adenylyltransferase, EC 2.7.7.8
   A 3'-phosphopolynucleotide + phosphate <-> A 3'-phosphopolynucleotide + ADP  (intracellular)
   Genes: PSTAA_3469

25. ATP:polynucleotide adenylyltransferase, EC 2.7.7.19, 2.7.7.48, 2.7.7.6
   ATP + A 3'-phosphopolynucleotide <-> diphosphate(3-) + A 3'-phosphopolynucleotide  (intracellular)
   Genes: PSTAA_0513 or PSTAA_0716 or PSTAA_0717 or PSTAA_0748

26. GTP:RNA guanylyltransferase (DNA-directed), EC 2.7.7.48, 2.7.7.6
   A 3'-phosphopolynucleotide + GTP <-> diphosphate(3-) + A 3'-phosphopolynucleotide  (intracellular)
   Genes: PSTAA_0513 or PSTAA_0716 or PSTAA_0717 or PSTAA_0748

27. ATP diphosphate-lyase (cyclizing; 3',5'-cyclic-AMP-forming), EC 4.6.1.1
   ATP <-> diphosphate(3-) + 3',5'-cyclic AMP(1-)  (intracellular)
   Genes: PSTAA_0570

28. Deoxyadenosine 5'-triphosphate:DNA deoxynucleotidyltransferase (DNA-directed), EC 2.7.7.7
   diphosphate(3-) + DNA <-> dATP + DNA  (intracellular)
   Genes: PSTAA_0002 or PSTAA_0136 or PSTAA_1575 or PSTAA_1847 or PSTAA_2278 or PSTAA_2737 or PSTAA_3222 or PSTAA_3853 or PSTAA_4026

29. 2'-Deoxyadenosine 5'-triphosphate:oxydized-thioredoxin 2'-oxidoreductase, EC 1.17.4.2
   thioredoxin + ATP <-> thioredoxin disulfide + H2O + dATP  (intracellular)
   Genes: PSTAA_3605

30. ATP:dADP phosphotransferase, EC 2.7.4.6
   ATP + dADP <-> dATP + ADP  (intracellular)
   Genes: PSTAA_3197 or PSTAA_1111 or PSTAA_3283

31. dATP:pyruvate 2-O-phosphotransferase, EC 2.7.1.40
   pyruvate + dATP <-> H(+) + dADP + phosphoenolpyruvate  (intracellular)
   Genes: PSTAA_1111 or PSTAA_3283 or PSTAA_3197

32. 2'-Deoxyadenosine 5'-diphosphate:oxidized-thioredoxin 2'-oxidoreductase, EC 1.17.4.1
   thioredoxin + ADP <-> thioredoxin disulfide + H2O + dADP  (intracellular)
   Genes: PSTAA_0130 or PSTAA_1664 or PSTAA_1665

33. ATP:dAMP phosphotransferase, EC 2.7.4.11, 2.7.4.3
   dADP + ADP <-> ATP + dAMP  (intracellular)
   Genes: PSTAA_2866

34. 2'-Deoxyadenosine 5'-monophosphate phosphohydrolase, EC 3.1.3.5
   H2O + dAMP <-> 2'-deoxyadenosine + phosphate  (intracellular)
   Genes: PSTAA_1593 or PSTAA_4293

35. ATP:deoxyadenosine 5'-phosphotransferase, EC 2.7.1.74, 2.7.1.76
   H(+) + dAMP + ADP <-> ATP + 2'-deoxyadenosine  (intracellular)
   Genes: PSTAA_1593 or PSTAA_4293

36. 2'-Deoxyguanosine 5'-triphosphate:oxydized-thioredoxin 2'-oxidoreductase, EC 1.17.4.2
   thioredoxin + GTP <-> thioredoxin disulfide + H2O + dGTP(3-)  (intracellular)
   Genes: PSTAA_3605

37. ATP:dGDP phosphotransferase, EC 2.7.4.6
   H(+) + ATP + dGDP <-> dGTP(3-) + ADP  (intracellular)
   Genes: PSTAA_3197 or PSTAA_1111 or PSTAA_3283

38. Deoxyguanosine 5'-triphosphate:DNA deoxynucleotidyltransferase (DNA-directed), EC 2.7.7.7
   diphosphate(3-) + DNA <-> dGTP(3-) + DNA  (intracellular)
   Genes: PSTAA_0002 or PSTAA_0136 or PSTAA_1575 or PSTAA_1847 or PSTAA_2278 or PSTAA_2737 or PSTAA_3222 or PSTAA_3853 or PSTAA_4026

39. dGTP:pyruvate 2-O-phosphotransferase, EC 2.7.1.40
   pyruvate + dGTP(3-) <-> H(+) + dGDP + phosphoenolpyruvate  (intracellular)
   Genes: PSTAA_1111 or PSTAA_3283 or PSTAA_3197

40. AMP:diphosphate phospho-D-ribosyltransferase, EC 2.4.2.7, 2.4.2.8
   adenine + 5-phosphoribosyl diphosphate <-> diphosphate(3-) + AMP  (intracellular)
   Genes: PSTAA_1855

41. IMP:diphosphate phospho-D-ribosyltransferase, EC 2.4.2.8
   hypoxanthine + 5-phosphoribosyl diphosphate <-> diphosphate(3-) + IMP(2-)  (intracellular)
   Genes: PSTAA_3340

42. IMP:NAD+ oxidoreductase, EC 1.1.1.205
   H(+) + NADH(2-) + 5'-xanthylate(2-) <-> IMP(2-) + H2O + NAD(+)  (intracellular)
   Genes: PSTAA_3170

43. Inosine 5'-triphosphate pyrophosphohydrolase, EC 3.6.1.-, 3.6.1.19, 3.6.1.8
   H2O + ITP(3-) <-> H(+) + diphosphate(3-) + IMP(2-)  (intracellular)
   Genes: PSTAA_2790 or PSTAA_4123

44. IMP 1,2-hydrolase (decyclizing), EC 2.1.2.3, 3.5.4.10
   IMP(2-) + H2O <-> 5-formamido-1-(5-phospho-D-ribosyl)imidazole-4-carboxamide(2-)  (intracellular)
   Genes: PSTAA_3442

45. 10-Formyltetrahydrofolate:5'-phosphoribosyl-5-amino-4-imidazolecarboxamide formyltransferase, EC 2.1.2.3
   10-formyltetrahydrofolate(2-) + 5-amino-1-(5-phospho-D-ribosyl)imidazole-4-carboxamide(2-) <-> 5-formamido-1-(5-phospho-D-ribosyl)imidazole-4-carboxamide(2-) + (6S)-5,6,7,8-tetrahydrofolate  (intracellular)
   Genes: PSTAA_3442 or PSTAA_1149 or PSTAA_2969

46. 5-formaminoimidazole-4-carboxamide-1-beta-D-ribofuranosyl 5'-monophosphate synthetase, EC 6.3.4.-
   ATP + 5-amino-1-(5-phospho-D-ribosyl)imidazole-4-carboxamide(2-) + formate <-> 5-formamido-1-(5-phospho-D-ribosyl)imidazole-4-carboxamide(2-) + ADP + phosphate  (intracellular)
   Genes: PSTAA_3442

47. 10-Formyltetrahydrofolate:5'-phosphoribosylglycinamide formyltransferase, EC 2.1.2.2
   H(+) + N(2)-formyl-N(1)-(5-phospho-D-ribosyl)glycinamide(2-) + (6S)-5,6,7,8-tetrahydrofolate <-> 10-formyltetrahydrofolate(2-) + N(1)-(5-phospho-D-ribosyl)glycinamide(1-)  (intracellular)
   Genes: PSTAA_1149 or PSTAA_2969 or PSTAA_3442

48. 5-Phospho-D-ribosylamine:glycine ligase (ADP-forming), EC 6.3.4.13
   H(+) + N(1)-(5-phospho-D-ribosyl)glycinamide(1-) + ADP + phosphate <-> glycine + ATP + 5-phosphonato-D-ribosylaminium(1-)  (intracellular)
   Genes: PSTAA_3443

49. 5'-Inosinate phosphoribohydrolase, EC 3.2.2.12
   hypoxanthine + D-ribose 5-phosphate <-> IMP(2-) + H2O  (intracellular)
   Genes: PSTAA_3340

50. XMP:pyrophosphate phosphoribosyltransferase, EC 2.4.2.22, 2.4.2.8
   9H-xanthine + 5-phosphoribosyl diphosphate <-> diphosphate(3-) + 5'-xanthylate(2-)  (intracellular)
   Genes: PSTAA_3340 or PSTAA_0541

51. GMP:diphosphate 5-phospho-alpha-D-ribosyltransferase, EC 2.4.2.22, 2.4.2.7, 2.4.2.8
   guanine + 5-phosphoribosyl diphosphate <-> diphosphate(3-) + GMP(3-)  (intracellular)
   Genes: PSTAA_3340 or PSTAA_0541 or PSTAA_1855

52. Guanosine 5'-monophosphate phosphohydrolase, EC 3.1.3.1, 3.1.3.2, 3.1.3.25, 3.1.3.31, 3.1.3.5, 3.1.3.6, 3.6.1.11
   guanosine + phosphate <-> GMP(3-) + H2O  (intracellular)
   Genes: PSTAA_1593 or PSTAA_4293

53. GTP diphosphohydrolase (diphosphate-forming), EC 3.5.4.25, 3.6.1.19, 3.6.1.55, 3.6.1.8, 3.6.1.9
   H2O + GTP <-> H(+) + diphosphate(3-) + GMP(3-)  (intracellular)
   Genes: PSTAA_2790 or PSTAA_4123

54. ATP:sulfate adenylyltransferase, EC 2.7.7.4
   H(+) + ATP + sulfate <-> diphosphate(3-) + adenosine 5'-phosphosulfate  (intracellular)
   Genes: PSTAA_1013 or PSTAA_1014

55. ATP:adenylylsulfate 3'-phosphotransferase, EC 2.7.1.25
   H(+) + 3'-phosphoadenosine-5'-phosphosulfate + ADP <-> adenosine 5'-phosphosulfate + ATP  (intracellular)
   Genes: PSTAA_1014 or PSTAA_3903 or PSTAA_0373

56. XTP pyrophosphohydrolase, EC 3.6.1.-, 3.6.1.19
   H(+) + diphosphate(3-) + 5'-xanthylate(2-) <-> XTP(3-) + H2O  (intracellular)
   Genes: PSTAA_4123

57. ATP diphosphohydrolase (diphosphate-forming), EC 3.6.1.8, 6.5.1.1, 6.5.1.3
   H2O + ATP <-> H(+) + diphosphate(3-) + AMP  (intracellular)
   Genes: PSTAA_2790

58. 2'-Deoxyinosine-5'-triphosphate pyrophosphohydrolase, EC 3.6.1.-, 3.6.1.19
   dITP + H2O <-> H(+) + diphosphate(3-) + dIMP  (intracellular)
   Genes: PSTAA_4123

59. GTP diphosphate-lyase (cyclizing; 3',5'-cyclic-GMP-forming), EC 4.6.1.1, 4.6.1.2
   diphosphate(3-) + 3',5'-cyclic GMP(1-) <-> GTP  (intracellular)
   Genes: PSTAA_0570

60. 1-(5'-Phosphoribosyl)-5-amino-4-imidazolecarboxamide:pyrophosphate phosphoribosyltransferase, EC 2.4.2.7
   5-phosphoribosyl diphosphate + 5-amino-4-imidazolecarboxyamide <-> diphosphate(3-) + 5-amino-1-(5-phospho-D-ribosyl)imidazole-4-carboxamide(2-)  (intracellular)
   Genes: PSTAA_1855

61. 1-(5'-Phosphoribosyl)-5-amino-4-(N-succinocarboxamide)-imidazole AMP-lyase, EC 4.3.2.2
   (2S)-2-[5-amino-1-(5-O-phosphonato-beta-D-ribosyl)imidazole-4-carboxamido]succinate <-> 5-amino-1-(5-phospho-D-ribosyl)imidazole-4-carboxamide(2-) + fumarate(2-)  (intracellular)
   Genes: PSTAA_2334

62. Xanthosine 5'-phosphate phosphohydrolase, EC 3.1.3.5
   H2O + 5'-xanthylate(2-) <-> xanthosine + phosphate  (intracellular)
   Genes: PSTAA_1593 or PSTAA_4293

63. hypoxanthine:NAD+ oxidoreductase, EC 1.1.1.204, 1.17.1.4
   H2O + hypoxanthine + NAD(+) <-> H(+) + NADH(2-) + 9H-xanthine  (intracellular)
   Genes: PSTAA_0869 or PSTAA_0870 or PSTAA_0871 or PSTAA_3244 or PSTAA_3245

64. xanthine:NAD+ oxidoreductase, EC 1.1.1.204, 1.17.1.4
   H(+) + NADH(2-) + 7,9-dihydro-1H-purine-2,6,8(3H)-trione <-> 9H-xanthine + H2O + NAD(+)  (intracellular)
   Genes: PSTAA_0869 or PSTAA_0870 or PSTAA_0871 or PSTAA_3244 or PSTAA_3245

65. Guanine aminohydrolase, EC 3.5.4.3
   H(+) + H2O + guanine <-> NH4(+) + 9H-xanthine  (intracellular)
   Genes: PSTAA_3247

66. Urea amidohydrolase, EC 3.5.1.5
   2 H(+) + urea + H2O <-> CO(2) + 2 NH4(+)  (intracellular)
   Genes: PSTAA_3816 or PSTAA_3818 or PSTAA_3819

67. (S)-ureidoglycolate amidohydrolase (decarboxylating), EC 3.5.3.19
   2 H(+) + H2O + (-)-ureidoglycolate <-> CO(2) + 2 NH4(+) + glyoxylate  (intracellular)
   Genes: PSTAA_3259

68. ATP:carbamate phosphotransferase, EC 2.7.2.2
   2 H(+) + carbamoyl phosphate(2-) + ADP <-> CO(2) + NH4(+) + ATP  (intracellular)
   Genes: PSTAA_4130

69. Hypoxanthine:oxygen oxidoreductase, EC 1.17.1.4, 1.17.3.2, 1.2.3.11
   H2O + hypoxanthine + dioxygen <-> 9H-xanthine + hydrogen peroxide  (intracellular)
   Genes: PSTAA_0869 or PSTAA_0870 or PSTAA_0871 or PSTAA_3244 or PSTAA_3245

70. Xanthine:oxygen oxidoreductase, EC 1.17.3.2
   hydrogen peroxide + 7,9-dihydro-1H-purine-2,6,8(3H)-trione <-> 9H-xanthine + H2O + dioxygen  (intracellular)
   Genes: PSTAA_0869 or PSTAA_0870 or PSTAA_0871 or PSTAA_3244 or PSTAA_3245

71. ATP:GDP phosphotransferase, EC 2.7.4.6, 2.7.4.8
   H(+) + GTP + ADP <-> ATP + GDP(2-)  (intracellular)
   Genes: PSTAA_3197 or PSTAA_1111 or PSTAA_3283

72. Allantoate amidinohydrolase, EC 3.5.3.4
   H2O + allantoate <-> urea + (-)-ureidoglycolate  (intracellular)
   Genes: PSTAA_3258

73. ATP:D-ribose-5-phosphate diphosphotransferase, EC 2.7.6.1
   H(+) + AMP + 5-phosphoribosyl diphosphate <-> ATP + D-ribose 5-phosphate  (intracellular)
   Genes: PSTAA_0802 or PSTAA_2147 or PSTAA_3355

74. D-Ribose 1,5-phosphomutase, EC 5.4.2.2, 5.4.2.7
   alpha-D-ribose 1-phosphate(2-) <-> D-ribose 5-phosphate  (intracellular)
   Genes: PSTAA_0523 or PSTAA_4304

75. AMP phosphoribohydrolase, EC 3.2.2.4
   adenine + D-ribose 5-phosphate <-> AMP + H2O  (intracellular)
   Genes: PSTAA_3833

76. ADP-ribose ribophosphohydrolase, EC 3.6.1.-, 3.6.1.13, 3.6.1.21, 3.6.1.53
   H2O + ADP-D-ribose <-> 2 H(+) + AMP + D-ribose 5-phosphate  (intracellular)
   Genes: PSTAA_3897 or PSTAA_0372

77. 1-(5-Phosphoribosyl)-5-amino-4-carboxyimidazole:L-aspartate ligase (ADP-forming), EC 6.3.2.6
   H(+) + (2S)-2-[5-amino-1-(5-O-phosphonato-beta-D-ribosyl)imidazole-4-carboxamido]succinate + ADP + phosphate <-> ATP + L-aspartate(1-) + 5-amino-1-(5-phosphonato-D-ribosyl)imidazole-4-carboxylate  (intracellular)
   Genes: PSTAA_2910

78. 5-carboxyamino-1-(5-phospho-D-ribosyl)imidazole carboxymutase, EC 5.4.99.18
   5-amino-1-(5-phosphonato-D-ribosyl)imidazole-4-carboxylate <-> 5-carboxylatoamino-1-(5-O-phosphonato-D-ribosyl)imidazole(3-)  (intracellular)
   Genes: PSTAA_0264

79. ATP:ADP phosphatransferase, EC 2.4.2.12, 2.7.4.6, 3.6.4.10
   ATP + ADP <-> ATP + ADP  (intracellular)
   Genes: PSTAA_3197 or PSTAA_1111 or PSTAA_3283

80. ATP:AMP phosphotransferase, EC 2.7.4.3
   AMP + ATP <-> 2 ADP  (intracellular)
   Genes: PSTAA_2866

81. ATP:IDP phosphotransferase, EC 2.7.4.6
   H(+) + ATP + IDP <-> ITP(3-) + ADP  (intracellular)
   Genes: PSTAA_3197

82. 5-hydroxyisourate amidohydrolase, EC 3.5.2.17
   H(+) + 5-hydroxy-2-oxo-4-ureido-2,5-dihydro-1H-imidazole-5-carboxylate <-> 5-hydroxyisouric acid + H2O  (intracellular)
   Genes: PSTAA_3255 or PSTAA_3277

83. guanosine 3'-diphosphate 5'-triphosphate 5'-phosphohydrolase, EC 3.6.1.11, 3.6.1.40
   2 H(+) + guanosine 3',5'-bis(diphosphate) + phosphate <-> H(+) + guanosine 3'-diphosphate 5'-triphosphate + H2O  (intracellular)
   Genes: PSTAA_0596

84. ATP:GTP 3'-diphosphotransferase, EC 2.7.6.5
   H(+) + AMP + guanosine 3'-diphosphate 5'-triphosphate <-> ATP + GTP  (intracellular)
   Genes: PSTAA_2791

85. P1,P4-bis(5'-adenosyl)-tetraphosphate nucleotidebisphosphohydrolase, EC 3.6.1.41
   2 H(+) + 2 ADP <-> P(1),P(4)-bis(5'-adenosyl) tetraphosphate(4-) + H2O  (intracellular)
   Genes: PSTAA_0662

86. ATP phosphohydrolase, EC 3.6.3.6
   H2O + ATP <-> H(+) + ADP + phosphate  (intracellular)
   Genes: PSTAA_2790

87. ATP:dIDP phosphotransferase, EC 2.7.4.6
   dIDP + ATP <-> dITP + ADP  (intracellular)
   Genes: PSTAA_3197

88. ATP:adenosine 5'-phosphotransferase, EC 2.7.1.20, 2.7.1.74
   H(+) + AMP + ADP <-> adenosine + ATP  (intracellular)
   Genes: PSTAA_1593 or PSTAA_4293

89. Adenosine 5'-monophosphate phosphohydrolase, EC 3.1.3.1, 3.1.3.2, 3.1.3.31, 3.1.3.5, 3.1.3.6, 3.6.1.11, 3.6.1.5, 3.6.1.9
   adenosine + phosphate <-> AMP + H2O  (intracellular)
   Genes: PSTAA_1593 or PSTAA_4293

Genes: PSTAA_1111, PSTAA_3283, PSTAA_3197, PSTAA_2070, PSTAA_0802, PSTAA_2147, PSTAA_3355, PSTAA_0523, PSTAA_4304, PSTAA_0130, PSTAA_1664, PSTAA_1665, PSTAA_3115, PSTAA_1802, PSTAA_3443, PSTAA_1149, PSTAA_2969, PSTAA_3442, PSTAA_2968, PSTAA_2334, PSTAA_2910, PSTAA_3469, PSTAA_0570, PSTAA_0513, PSTAA_0716, PSTAA_0717, PSTAA_0748, PSTAA_3605, PSTAA_0002, PSTAA_0136, PSTAA_1575, PSTAA_1847, PSTAA_2278, PSTAA_2737, PSTAA_3222, PSTAA_3853, PSTAA_4026, PSTAA_2866, PSTAA_3756, PSTAA_1593, PSTAA_4293, PSTAA_1855, PSTAA_3703, PSTAA_3833, PSTAA_3170, PSTAA_3169, PSTAA_3340, PSTAA_0541, PSTAA_0514, PSTAA_3247, PSTAA_3258, PSTAA_3816, PSTAA_3818, PSTAA_3819, PSTAA_3259, PSTAA_3255, PSTAA_3277, PSTAA_0512, PSTAA_0596, PSTAA_2791, PSTAA_0662, PSTAA_1013, PSTAA_1014, PSTAA_3903, PSTAA_0373, PSTAA_0869, PSTAA_0870, PSTAA_0871, PSTAA_3244, PSTAA_3245, PSTAA_1142, PSTAA_2790, PSTAA_4123, PSTAA_1613, PSTAA_2493, PSTAA_3897, PSTAA_0372, PSTAA_4130, PSTAA_0265, PSTAA_0264